A KEGG organism pathway
Organism: Bordetella bronchiseptica RB50 (Prokaryotes > Bacteria > Betaproteobacteria > Bordetella)
Projected from a reference pathway through KEGG orthologs, so not all of it need apply to this organism.

Reaction sequence 1 (genes listed for only part of it)
Step 1: L-Leucine <=> 4-Methyl-2-oxopentanoate. L-Leucine + 2-Oxoglutarate <=> 4-Methyl-2-oxopentanoate + L-Glutamate (R01090, EC 2.6.1.42). Catalysed by branched-chain amino acid aminotransferase: BB3792, ilvE (BB3986).
Step 2: 4-Methyl-2-oxopentanoate + Enzyme N6-(lipoyl)lysine => [Dihydrolipoyllysine-residue (2-methylpropanoyl)transferase] S-(3-methylbutanoyl)dihydrolipoyllysine. Reaction R07601 then R07602. No gene is listed for this step.
Step 3: [Dihydrolipoyllysine-residue (2-methylpropanoyl)transferase] S-(3-methylbutanoyl)dihydrolipoyllysine => 3-Methylbutanoyl-CoA + Enzyme N6-(dihydrolipoyl)lysine. Reaction R04097. No gene is listed for this step.
Step 4: Enzyme N6-(dihydrolipoyl)lysine => Enzyme N6-(lipoyl)lysine. Enzyme N6-(dihydrolipoyl)lysine + NAD+ <=> Enzyme N6-(lipoyl)lysine + NADH + H+ (R07618, EC 1.8.1.4). Catalysed by dihydrolipoyl dehydrogenase: lpdA (BB2538), BB3010, odhL (BB3667), lpdA (BB4695).
Step 5: From the product of step 3: 3-Methylbutanoyl-CoA => 3-Methylcrotonyl-CoA. 3-Methylbutanoyl-CoA + FAD <=> 3-Methylcrotonyl-CoA + FADH2 (R04095, EC 1.3.8.4, 1.3.8.7). Catalysed by acyl-CoA dehydrogenase: BB0581, BB0591, BB0619, BB1271, BB2266, BB3131, BB4702; isovaleryl-CoA dehydrogenase: ivd (BB4945).
Step 6: 3-Methylcrotonyl-CoA => 3-Methylglutaconyl-CoA. ATP + 3-Methylcrotonyl-CoA + HCO3- <=> ADP + Orthophosphate + 3-Methylglutaconyl-CoA (R04138, EC 6.4.1.4). Catalysed by 3-methylcrotonyl-CoA carboxylase alpha subunit: accA (BB4949); 3-methylcrotonyl-CoA carboxylase beta subunit: accB (BB4948).
Step 7: 3-Methylglutaconyl-CoA <=> (S)-3-Hydroxy-3-methylglutaryl-CoA. (S)-3-Hydroxy-3-methylglutaryl-CoA <=> 3-Methylglutaconyl-CoA + H2O (R02085, EC 4.2.1.18). Catalysed by methylglutaconyl-CoA hydratase: BB3035.
Step 8: (S)-3-Hydroxy-3-methylglutaryl-CoA => Acetoacetate. (S)-3-Hydroxy-3-methylglutaryl-CoA <=> Acetyl-CoA + Acetoacetate (R01360, EC 4.1.3.4). Catalysed by hydroxymethylglutaryl-CoA lyase: hmgcL (BB0243), BB0632, hmgL (BB0714), hmgL (BB3124).

Further reactions
* (S)-2-Methylbutanoyl-CoA => 2-Methylbut-2-enoyl-CoA. (S)-2-Methylbutanoyl-CoA + Acceptor <=> 2-Methylbut-2-enoyl-CoA + Reduced acceptor (R03172, EC 1.3.8.7). Catalysed by acyl-CoA dehydrogenase: BB0581, BB0591, BB0619, BB1271, BB2266, BB3131, BB4702.
* 2-Methylbut-2-enoyl-CoA => (2S,3S)-3-Hydroxy-2-methylbutanoyl-CoA. (2S,3S)-3-Hydroxy-2-methylbutanoyl-CoA <=> 2-Methylbut-2-enoyl-CoA + H2O (R04204, EC 4.2.1.17). Catalysed by enoyl-CoA hydratase: BB4614; 3-hydroxyacyl-CoA dehydrogenase / enoyl-CoA hydratase / 3-hydroxybutyryl-CoA epimerase: BB1794.
* (2S,3S)-3-Hydroxy-2-methylbutanoyl-CoA <=> 2-Methylacetoacetyl-CoA. (2S,3S)-3-Hydroxy-2-methylbutanoyl-CoA + NAD+ <=> 2-Methylacetoacetyl-CoA + NADH + H+ (R04203, EC 1.1.1.35). Catalysed by 3-hydroxyacyl-CoA dehydrogenase / enoyl-CoA hydratase / 3-hydroxybutyryl-CoA epimerase: BB1794.
* 2-Methylacetoacetyl-CoA => Propanoyl-CoA + Acetyl-CoA. Propanoyl-CoA + Acetyl-CoA <=> CoA + 2-Methylacetoacetyl-CoA (R00927, EC 2.3.1.16). Catalysed by acetyl-CoA acyltransferase: BB0665, BB1791, BB2774, BB4804.
* Acetyl-CoA <=> Acetoacetyl-CoA. 2 Acetyl-CoA <=> CoA + Acetoacetyl-CoA (R00238, EC 2.3.1.16, 2.3.1.9). Catalysed by acetyl-CoA C-acetyltransferase: BB0665, BB2774, BB4804, BB0546, BB0578, BB0614, BB1795, BB3140, BB3364, BB3547, BB4250, BB4947; acetyl-CoA acyltransferase: BB0665, BB1791, BB2774, BB4804.
* 2-Methylpropanoyl-CoA => 2-Methylprop-2-enoyl-CoA. 2-Methylpropanoyl-CoA + Acceptor <=> 2-Methylprop-2-enoyl-CoA + Reduced acceptor (R02661, EC 1.3.8.7). Catalysed by acyl-CoA dehydrogenase: BB0581, BB0591, BB0619, BB1271, BB2266, BB3131, BB4702.
* 2-Methylprop-2-enoyl-CoA => (S)-3-Hydroxyisobutyryl-CoA. 2-Methylprop-2-enoyl-CoA + H2O <=> (S)-3-Hydroxyisobutyryl-CoA (R04224, EC 4.2.1.17). Catalysed by enoyl-CoA hydratase: BB4614; 3-hydroxyacyl-CoA dehydrogenase / enoyl-CoA hydratase / 3-hydroxybutyryl-CoA epimerase: BB1794.
* (S)-3-Hydroxyisobutyrate <=> (S)-Methylmalonate semialdehyde. (S)-3-Hydroxyisobutyrate + NAD+ <=> (S)-Methylmalonate semialdehyde + NADH + H+ (R05066, EC 1.1.1.31). Catalysed by 3-hydroxyisobutyrate dehydrogenase: BB0974, mmsB (BB2632).
* (S)-Methylmalonate semialdehyde => Methylmalonate. (S)-Methylmalonate semialdehyde + NAD+ + H2O <=> Methylmalonate + NADH + H+ (R03869, EC 1.2.1.3). Catalysed by aldehyde dehydrogenase (NAD+): BB0651, BB0744, BB4965.
* Methylmalonate => (R)-Methylmalonyl-CoA. Methylmalonate + CoA + ATP <=> (R)-Methylmalonyl-CoA + AMP + Diphosphate (R03383, EC 6.2.1.-). Catalysed by malonyl-CoA/methylmalonyl-CoA synthetase: BB3359.
* 3-Methylcrotonyl-CoA <=> 3-Hydroxyisovaleryl-CoA. 3-Hydroxyisovaleryl-CoA <=> 3-Methylcrotonyl-CoA + H2O (R04137, EC 4.2.1.17). Catalysed by enoyl-CoA hydratase: BB4614; 3-hydroxyacyl-CoA dehydrogenase / enoyl-CoA hydratase / 3-hydroxybutyryl-CoA epimerase: BB1794.
* Acetoacetate <=> Acetoacetyl-CoA. Succinyl-CoA + Acetoacetate <=> Succinate + Acetoacetyl-CoA (R00410, EC 2.8.3.5). Catalysed by 3-oxoacid CoA-transferase subunit A: scoA (BB0362), BB3717; 3-oxoacid CoA-transferase subunit B: scoB (BB0361), BB3716.
* L-Valine <=> 3-Methyl-2-oxobutanoic acid. L-Valine + 2-Oxoglutarate <=> 3-Methyl-2-oxobutanoic acid + L-Glutamate (R01214, EC 2.6.1.42). Catalysed by branched-chain amino acid aminotransferase: BB3792, ilvE.
* 2-Methyl-3-oxopropanoate => Propanoyl-CoA. 2-Methyl-3-oxopropanoate + CoA + NAD+ <=> Propanoyl-CoA + CO2 + NADH + H+ (R00922, EC 1.2.1.27). Catalysed by malonate-semialdehyde dehydrogenase (acetylating) / methylmalonate-semialdehyde dehydrogenase: mmsA (BB0868), BB2936, BB3732.
* L-Isoleucine <=> (S)-3-Methyl-2-oxopentanoic acid. L-Isoleucine + 2-Oxoglutarate <=> (S)-3-Methyl-2-oxopentanoic acid + L-Glutamate (R02199, EC 2.6.1.42). Catalysed by branched-chain amino acid aminotransferase: BB3792, ilvE.
* L-3-Aminoisobutanoate <=> (S)-Methylmalonate semialdehyde. L-Alanine + (S)-Methylmalonate semialdehyde <=> Pyruvate + L-3-Aminoisobutanoate (R04187, EC 2.6.1.18). Catalysed by beta-alanine--pyruvate transaminase: BB0869.
* L-3-Aminoisobutanoate <=> (S)-Methylmalonate semialdehyde. L-3-Aminoisobutanoate + 2-Oxoglutarate <=> (S)-Methylmalonate semialdehyde + L-Glutamate (R04188, EC 2.6.1.22). Catalysed by 4-aminobutyrate aminotransferase / (S)-3-amino-2-methylpropionate transaminase / 5-aminovalerate transaminase: BB1880.

Other genes on the map
* BB4414: putative acyl-CoA dehydrogenase

This pathway is Valine, leucine and isoleucine degradation - Bordetella bronchiseptica RB50.
KEGG pathway bbr00280
Class: Metabolism > Amino acid metabolism
